857099.9 (emmamglass/PATHGENN): Propanoate metabolism
Organism: Streptococcus mutans OMZ175
4 reactions and 6 genes.
The model file names no subsystems; reactions are grouped by the subsystem or pathway that their identifiers have in BiGG, VMH, KEGG or MetaCyc, so a group may be only a fragment of its pathway.
The model names genes by KEGG entries, such as smu:SMU_1115. These are probably homologs, not this organism's own genes.

1. 2-Hydroxybutyrate:NAD+ oxidoreductase, EC 1.1.1.27
   2-Hydroxybutyrate + NAD ⇌ NADH + H+ + 2-Oxobutyrate  (cytosol)
   Genes: smu:SMU_1115

2. 2-Oxobutanoate formate lyase, EC 2.3.1.-, 2.3.1.54
   CoA + 2-Oxobutyrate ⇌ Propionyl-CoA + Formate  (cytosol)
   Genes: smut:SMUGS5_02130 or smu:SMU_402

3. PTAALT-RXN, EC 2.3.1.-, 2.3.1.222, 2.3.1.8
   Phosphate + Propionyl-CoA ⇌ CoA + Propionyl phosphate  (cytosol)
   Genes: smj:SMULJ23_0989

4. ATP:propanoate phosphotransferase, EC 2.7.2.1, 2.7.2.15
   Propionate + ATP ⇌ Propionyl phosphate + ADP  (cytosol)
   Genes: achr:C2U31_11105 or smu:SMU_1978